Cardiolipin Biosynthesis CL(11:0/i-14:0/17:0/a-25:0) (SMP0261994)

Organism: Mus musculus
Category: Metabolite Pathway / Metabolic

Description:
Cardiolipin (CL) is an important component of the inner mitochondrial membrane where it constitutes about 20% of the total lipid composition. It is essential for the optimal function of numerous enzymes that are involved in mitochondrial energy metabolism (Wikipedia). Cardiolipin biosynthesis occurs mainly in the mitochondria, but there also exists an alternative synthesis route for CDP-diacylglycerol that takes place in the endoplasmic reticulum. This second route may supplement this pathway. All membrane-localized enzymes are coloured dark green in the image. First, dihydroxyacetone phosphate (or glycerone phosphate) from glycolysis is used by the cytosolic enzyme glycerol-3-phosphate dehydrogenase [NAD(+)] to synthesize sn-glycerol 3-phosphate. Second, the mitochondrial outer membrane enzyme glycerol-3-phosphate acyltransferase esterifies an acyl-group to the sn-1 position of sn-glycerol 3-phosphate to form 1-acyl-sn-glycerol 3-phosphate (lysophosphatidic acid or LPA). Third, the enzyme 1-acyl-sn-glycerol-3-phosphate acyltransferase converts LPA into phosphatidic acid (PA or 1,2-diacyl-sn-glycerol 3-phosphate) by esterifying an acyl-group to the sn-2 position of the glycerol backbone. PA is then transferred to the inner mitochondrial membrane to continue cardiolipin synthesis. Fourth, magnesium-dependent phosphatidate cytidylyltransferase catalyzes the conversion of PA into CDP-diacylglycerol. Fifth, CDP-diacylglycerol--glycerol-3-phosphate 3-phosphatidyltransferase synthesizes phosphatidylglycerophosphate (PGP). Sixth, phosphatidylglycerophosphatase and protein-tyrosine phosphatase dephosphorylates PGP to form phosphatidylglycerol (PG). Last, cardiolipin synthase catalyzes the synthesis of cardiolipin by transferring a phosphatidyl group from a second CDP-diacylglycerol to PG. It requires a divalent metal cation cofactor.

References:
PMID 3027100, PMID 3755721, PMID 3015943, PMID 1721057, PMID 16682971, PMID 16141072